AGORA2 Salmonella enterica subsp enterica serovar Enteritidis str 543463 40 18: Biotin metabolism
Organism: Salmonella enterica subsp enterica serovar Enteritidis str 543463 40 18
17 reactions and 9 genes.

reaction | equation | compartment | EC | gene rule | PMID
8-amino-7-oxononanoate synthase | L-alanine + H+ + Pimeloyl-CoA <=> 8-Amino-7-oxononanoate + CO2 + CoA | cytosol | 2.3.1.47 | - | -
adenosylmethionine-8-amino-7-oxononanoate transaminase | 8-Amino-7-oxononanoate + S-Adenosyl-L-methionine <=> S-Adenosyl-4-methylthio-2-oxobutanoate + 7,8-Diaminononanoate | cytosol | 2.6.1.62 | 984216.3.3111.peg | -
dethiobiotin synthase | ATP + CO2 + 7,8-Diaminononanoate => ADP + Dethiobiotin + 3 H+ + phosphate | cytosol | 6.3.3.3 | 984216.3.3116.peg or 984216.3.4748.peg | -
Biotin synthase | S-Adenosyl-L-methionine + Dethiobiotin + Sulfur => Biotin + 5-Deoxyadenosine + H+ + L-methionine | cytosol | 2.8.1.6 | 984216.3.3112.peg | -
Biotin sulfoxide reductase | d-biotin d-sulfoxide + H+ + NADH => Biotin + H2O + NAD+ | cytosol | 1.-.-.- | SEEE4018_RS31870 | -
Biotin sulfoxide reductase | d-biotin d-sulfoxide + H+ + NADPH => Biotin + H2O + NADP+ | cytosol | 1.-.-.- | SEEE4018_RS31870 | -
biotin-carboxyl-carrier-protein:carbon-dioxide ligase (ADP-forming) | Holocarboxylase (biotin covalent bound to Lys residue of apoC) + ATP + Bicarbonate => ADP + Carboxybiotin-carboxyl-carrier protein + H+ + phosphate | cytosol | - | SEEE4018_RS43460 and unknown gene and SEEE4018_RS44295 and SEEE4018_RS43465 | -
Malonyl-CoA methyltransferase BioC | S-Adenosyl-L-methionine + Malonyl-CoA => S-Adenosyl-L-homocysteine + Malonyl-CoA methyl ester | cytosol | 2.1.1.197 | - | -
Malonyl-CoA condensation catalyzed by FabH | H+ + Malonyl-[acyl-carrier protein] + Malonyl-CoA methyl ester => 3-ketoglutaryl-ACP methyl ester + CO2 + CoA | cytosol | - | - | -
3-ketoacyl-ACP-reductase (FabG) | 3-ketoglutaryl-ACP methyl ester + H+ + NADPH => 3-hydroxyglutaryl-ACP methyl ester + NADP+ | cytosol | - | - | -
3-hydroxyacyl-ACP-dehydratase (FabZ) | 3-hydroxyglutaryl-ACP methyl ester => Enoylglutaryl-ACP methyl ester + H2O | cytosol | - | - | -
Enoyl-ACP-reductase (FabI) | Enoylglutaryl-ACP methyl ester + H+ + NADPH => Glutaryl-ACP methyl ester + NADP+ | cytosol | - | - | -
Glutaryl-ACP condensation catalyzed by FabB or FabF | Glutaryl-ACP methyl ester + H+ + Malonyl-[acyl-carrier protein] => 3-ketopimeloyl-ACP methyl ester + acyl carrier protein + CO2 | cytosol | - | - | -
3-ketoacyl-ACP-reductase (FabG) | 3-ketopimeloyl-ACP methyl ester + H+ + NADPH => 3-hydroxypimeloyl-ACP methyl ester + NADP+ | cytosol | - | - | -
3-hydroxyacyl-ACP-dehydratase (FabZ) | 3-hydroxypimeloyl-ACP methyl ester => Enoylpimeloyl-ACP methyl ester + H2O | cytosol | - | - | -
Enoyl-ACP-reductase (FabI) | Enoylpimeloyl-ACP methyl ester + H+ + NADPH => NADP+ + Pimeloyl-ACP methyl ester | cytosol | - | - | -
Cleavage of ester from pimeloyl-ACP methyl ester (BioH) | H2O + Pimeloyl-ACP methyl ester => H+ + methanol + Pimeloyl-ACP | cytosol | 3.1.1.85 | 984216.3.1400_4.peg | -